AGORA2 Salmonella enterica subsp enterica serovar Agona str 40 E 08: Fatty acid synthesis
Organism: Salmonella enterica subsp enterica serovar Agona str 40 E 08
131 reactions and 11 genes.

- 2-methylpropionyl-ACP,isobutyryl-ACP + H+ + Malonyl-[acyl-carrier protein] -> 4-methyl-3-oxo-pentanoyl-ACP + acyl carrier protein + CO2 in the cytosol. 2-methylpropionyl-ACPmalonyl-[acyl-carrier-protein] C-acyltransferase (decarboxylating) (EC 2.3.1.41), encoded by SA40A_RS13855 and SA40A_RS13835.
- 4-methyl-3-oxo-pentanoyl-ACP + H+ + NADPH <-> 4-methyl-3-hydroxy-pentanoyl-ACP + NADP+ in the cytosol. 4-methyl-3-oxo-pentanoyl-ACPNADP+ oxidoreductase (EC 1.1.1.100), encoded by SA40A_RS13845.
- 3-methylbutanoyl-ACP,isovaleryl-ACP + H+ + Malonyl-[acyl-carrier protein] -> 5-methyl-3-oxo-hexanoyl-ACP + acyl carrier protein + CO2 in the cytosol. 3-methylbutanoyl-ACPmalonyl-[acyl-carrier-protein] C-acyltransferase (decarboxylating) (EC 2.3.1.41), encoded by SA40A_RS13835 and SA40A_RS13855.
- 5-methyl-3-oxo-hexanoyl-ACP + H+ + NADPH <-> 5-methyl-3-hydroxy-hexanoyl-ACP + NADP+ in the cytosol. 5-methyl-3-oxo-hexanoyl-ACPNADP+ oxidoreductase (EC 1.1.1.100), encoded by SA40A_RS13845.
- 5-methyl-3-hydroxy-hexanoyl-ACP -> 5-methyl-trans-hex-2-enoyl-ACP + H2O in the cytosol. 5-methyl-3-hydroxy-hexanoyl-ACP hydro-lyase (EC 4.2.1.59), no gene assigned.
- 5-methyl-trans-hex-2-enoyl-ACP + H+ + NADH -> 5-methyl-hexanoyl-ACP + NAD+ in the cytosol. 5-methyl-trans-hex-2-enoyl-ACPNAD+ oxidoreductase (A-specific) (EC 1.3.1.9), encoded by SA40A_RS18120.
- 5-methyl-hexanoyl-ACP + H+ + Malonyl-[acyl-carrier protein] -> 7-methyl-3-oxo-octanoyl-ACP + acyl carrier protein + CO2 in the cytosol. 5-methyl-hexanoyl-ACPmalonyl-[acyl-carrier-protein] C-acyltransferase (decarboxylating) (EC 2.3.1.41), encoded by SA40A_RS13855 and SA40A_RS13835.
- 7-methyl-3-oxo-octanoyl-ACP + H+ + NADPH <-> 7-methyl-3-hydroxy-octanoyl-ACP + NADP+ in the cytosol. 7-methyl-3-oxo-octanoyl-ACPNADP+ oxidoreductase (EC 1.1.1.100), encoded by SA40A_RS13845.
- 7-methyl-3-hydroxy-octanoyl-ACP -> 7-methyl-trans-oct-2-enoyl-ACP + H2O in the cytosol. 7-methyl-3-hydroxy-octanoyl-ACP hydro-lyase (EC 4.2.1.59), no gene assigned.
- 7-methyl-trans-oct-2-enoyl-ACP + H+ + NADH -> 7-methyl-octanoyl-ACP + NAD+ in the cytosol. 7-methyl-trans-oct-2-enoyl-ACPNAD+ oxidoreductase (A-specific) (EC 1.3.1.9), encoded by SA40A_RS18120.
- 7-methyl-octanoyl-ACP + H+ + Malonyl-[acyl-carrier protein] -> 9-methyl-3-oxo-decanoyl-ACP + acyl carrier protein + CO2 in the cytosol. 7-methyl-octanoyl-ACPmalonyl-[acyl-carrier-protein] C-acyltransferase (decarboxylating) (EC 2.3.1.41), encoded by SA40A_RS13835 and SA40A_RS13855.
- 9-methyl-3-oxo-decanoyl-ACP + H+ + NADPH <-> 9-methyl-3-hydroxy-decanoyl-ACP + NADP+ in the cytosol. 9-methyl-3-oxo-decanoyl-ACPNADP+ oxidoreductase (EC 1.1.1.100), encoded by SA40A_RS13845.
- 9-methyl-3-hydroxy-decanoyl-ACP -> 9-methyl-trans-dec-2-enoyl-ACP + H2O in the cytosol. 9-methyl-3-hydroxy-decanoyl-ACP hydro-lyase (EC 4.2.1.59), no gene assigned.
- 9-methyl-trans-dec-2-enoyl-ACP + H+ + NADH -> 9-methyl-decanoyl-ACP + NAD+ in the cytosol. 9-methyl-trans-dec-2-enoyl-ACPNAD+ oxidoreductase (A-specific) (EC 1.3.1.9), encoded by SA40A_RS18120.
- 9-methyl-decanoyl-ACP + H+ + Malonyl-[acyl-carrier protein] -> 11-methyl-3-oxo-dodecanoyl-ACP + acyl carrier protein + CO2 in the cytosol. 9-methyl-decanoyl-ACPmalonyl-[acyl-carrier-protein] C-acyltransferase (decarboxylating) (EC 2.3.1.41), encoded by SA40A_RS13835 and SA40A_RS13855.
- 11-methyl-3-oxo-dodecanoyl-ACP + H+ + NADPH <-> 11-methyl-3-hydroxy-dodecanoyl-ACP + NADP+ in the cytosol. 11-methyl-3-oxo-dodecanoyl-ACPNADP+ oxidoreductase (EC 1.1.1.100), encoded by SA40A_RS13845.
- 11-methyl-3-hydroxy-dodecanoyl-ACP -> 11-methyl-trans-dodec-2-enoyl-ACP + H2O in the cytosol. 11-methyl-3-hydroxy-dodecanoyl-ACP hydro-lyase (EC 4.2.1.59), no gene assigned.
- 11-methyl-trans-dodec-2-enoyl-ACP + H+ + NADH -> 11-methyl-dodecanoyl-ACP + NAD+ in the cytosol. 11-methyl-trans-dodec-2-enoyl-ACPNAD+ oxidoreductase (A-specific) (EC 1.3.1.9), encoded by SA40A_RS18120.
- 11-methyl-dodecanoyl-ACP + H+ + Malonyl-[acyl-carrier protein] -> 13-methyl-3-oxo-tetra-decanoyl-ACP + acyl carrier protein + CO2 in the cytosol. 11-methyl-dodecanoyl-ACPmalonyl-[acyl-carrier-protein] C-acyltransferase (decarboxylating) (EC 2.3.1.41), encoded by SA40A_RS13835 and SA40A_RS13855.
- 13-methyl-3-oxo-tetra-decanoyl-ACP + H+ + NADPH <-> 13-methyl-3-hydroxy-tetra-decanoyl-ACP + NADP+ in the cytosol. 13-methyl-3-oxo-tetra-decanoyl-ACPNADP+ oxidoreductase (EC 1.1.1.100), encoded by SA40A_RS13845.
- 13-methyl-3-hydroxy-tetra-decanoyl-ACP -> 13-methyl-trans-tetra-dec-2-enoyl-ACP + H2O in the cytosol. 13-methyl-3-hydroxy-tetra-decanoyl-ACP hydro-lyase (EC 4.2.1.59), no gene assigned.
- 13-methyl-trans-tetra-dec-2-enoyl-ACP + H+ + NADH -> 13-methyl-tetra-decanoyl-ACP + NAD+ in the cytosol. 13-methyl-trans-tetra-dec-2-enoyl-ACPNAD+ oxidoreductase (A-specific) (EC 1.3.1.9), encoded by SA40A_RS18120.
- 13-methyl-tetra-decanoyl-ACP + H+ + Malonyl-[acyl-carrier protein] -> 15-methyl-3-oxo-hexa-decanoyl-ACP + acyl carrier protein + CO2 in the cytosol. 13-methyl-tetra-decanoyl-ACPmalonyl-[acyl-carrier-protein] C-acyltransferase (decarboxylating) (EC 2.3.1.41), encoded by SA40A_RS13835 and SA40A_RS13855.
- 15-methyl-3-oxo-hexa-decanoyl-ACP + H+ + NADPH <-> 15-methyl-3-hydroxy-hexa-decanoyl-ACP + NADP+ in the cytosol. 15-methyl-3-oxo-hexa-decanoyl-ACPNADP+ oxidoreductase (EC 1.1.1.100), encoded by SA40A_RS13845.
- 15-methyl-3-hydroxy-hexa-decanoyl-ACP -> 15-methyl-trans-hexa-dec-2-enoyl-ACP + H2O in the cytosol. 15-methyl-3-hydroxy-hexa-decanoyl-ACP hydro-lyase (EC 4.2.1.59), no gene assigned.
- 15-methyl-trans-hexa-dec-2-enoyl-ACP + H+ + NADH -> 15-methyl-hexa-decanoyl-ACP + NAD+ in the cytosol. 15-methyl-trans-hexa-dec-2-enoyl-ACPNAD+ oxidoreductase (A-specific) (EC 1.3.1.9), encoded by SA40A_RS18120.
- 2-methylbutanoyl-ACP,2-methylbutyryl-ACP + H+ + Malonyl-[acyl-carrier protein] -> 4-methyl-3-oxo-hexanoyl-ACP + acyl carrier protein + CO2 in the cytosol. 4-methyl-3-oxo-hexanoyl-ACPmalonyl-[acyl-carrier-protein] C-acyltransferase (decarboxylating) (EC 2.3.1.41), encoded by SA40A_RS13835 and SA40A_RS13855.
- 4-methyl-3-oxo-hexanoyl-ACP + H+ + NADPH <-> 4-methyl-3-hydroxy-hexanoyl-ACP + NADP+ in the cytosol. 4-methyl-3-oxo-hexanoyl-ACPNADP+ oxidoreductase (EC 1.1.1.100), encoded by SA40A_RS13845.
- 4-methyl-3-hydroxy-hexanoyl-ACP -> 4-methyl-trans-hex-2-enoyl-ACP + H2O in the cytosol. 4-methyl-3-hydroxy-hexanoyl-ACP hydro-lyase (EC 4.2.1.59), no gene assigned.
- 4-methyl-trans-hex-2-enoyl-ACP + H+ + NADH -> 4-methyl-hexanoyl-ACP + NAD+ in the cytosol. 4-methyl-trans-hex-2-enoyl-ACPNAD+ oxidoreductase (A-specific) (EC 1.3.1.9), encoded by SA40A_RS18120.
- 4-methyl-hexanoyl-ACP + H+ + Malonyl-[acyl-carrier protein] -> 6-methyl-3-oxo-octanoyl-ACP + acyl carrier protein + CO2 in the cytosol. 4-methyl-hexanoyl-ACPmalonyl-[acyl-carrier-protein] C-acyltransferase (decarboxylating) (EC 2.3.1.41), encoded by SA40A_RS13835 and SA40A_RS13855.
- 6-methyl-3-oxo-octanoyl-ACP + H+ + NADPH <-> 6-methyl-3-hydroxy-octanoyl-ACP + NADP+ in the cytosol. 6-methyl-3-oxo-octanoyl-ACPNADP+ oxidoreductase (EC 1.1.1.100), encoded by SA40A_RS13845.
- 6-methyl-3-hydroxy-octanoyl-ACP -> 6-methyl-trans-oct-2-enoyl-ACP + H2O in the cytosol. 6-methyl-3-hydroxy-octanoyl-ACP hydro-lyase (EC 4.2.1.59), no gene assigned.
- 6-methyl-trans-oct-2-enoyl-ACP + H+ + NADH -> 6-methyl-octanoyl-ACP + NAD+ in the cytosol. 6-methyl-trans-oct-2-enoyl-ACPNAD+ oxidoreductase (A-specific) (EC 1.3.1.9), encoded by SA40A_RS18120.
- 6-methyl-octanoyl-ACP + H+ + Malonyl-[acyl-carrier protein] -> 8-methyl-3-oxo-decanoyl-ACP + acyl carrier protein + CO2 in the cytosol. 6-methyl-octanoyl-ACPmalonyl-[acyl-carrier-protein] C-acyltransferase (decarboxylating) (EC 2.3.1.41), encoded by SA40A_RS13835 and SA40A_RS13855.
- 8-methyl-3-oxo-decanoyl-ACP + H+ + NADPH <-> 8-methyl-3-hydroxy-decanoyl-ACP + NADP+ in the cytosol. 8-methyl-3-oxo-decanoyl-ACPNADP+ oxidoreductase (EC 1.1.1.100), encoded by SA40A_RS13845.
- 8-methyl-3-hydroxy-decanoyl-ACP -> 8-methyl-trans-dec-2-enoyl-ACP + H2O in the cytosol. 8-methyl-3-hydroxy-decanoyl-ACP hydro-lyase (EC 4.2.1.59), no gene assigned.
- 8-methyl-trans-dec-2-enoyl-ACP + H+ + NADH -> 8-methyl-decanoyl-ACP + NAD+ in the cytosol. 8-methyl-trans-dec-2-enoyl-ACPNAD+ oxidoreductase (A-specific) (EC 1.3.1.9), encoded by SA40A_RS18120.
- 8-methyl-decanoyl-ACP + H+ + Malonyl-[acyl-carrier protein] -> 10-methyl-3-oxo-dodecanoyl-ACP + acyl carrier protein + CO2 in the cytosol. 8-methyl-decanoyl-ACPmalonyl-[acyl-carrier-protein] C-acyltransferase (decarboxylating) (EC 2.3.1.41), encoded by SA40A_RS13835 and SA40A_RS13855.
- 10-methyl-3-oxo-dodecanoyl-ACP + H+ + NADPH <-> 10-methyl-3-hydroxy-dodecanoyl-ACP + NADP+ in the cytosol. 10-methyl-3-oxo-dodecanoyl-ACPNADP+ oxidoreductase (EC 1.1.1.100), encoded by SA40A_RS13845.
- 10-methyl-3-hydroxy-dodecanoyl-ACP -> 10-methyl-trans-dodec-2-enoyl-ACP + H2O in the cytosol. 10-methyl-3-hydroxy-dodecanoyl-ACP hydro-lyase (EC 4.2.1.59), no gene assigned.
- 10-methyl-trans-dodec-2-enoyl-ACP + H+ + NADH -> 10-methyl-dodecanoyl-ACP + NAD+ in the cytosol. 10-methyl-trans-dodec-2-enoyl-ACPNAD+ oxidoreductase (A-specific) (EC 1.3.1.9), encoded by SA40A_RS18120.
- 10-methyl-dodecanoyl-ACP + H+ + Malonyl-[acyl-carrier protein] -> 12-methyl-3-oxo-tetra-decanoyl-ACP + acyl carrier protein + CO2 in the cytosol. 10-methyl-dodecanoyl-ACPmalonyl-[acyl-carrier-protein] C-acyltransferase (decarboxylating) (EC 2.3.1.41), encoded by SA40A_RS13835 and SA40A_RS13855.
- 12-methyl-3-oxo-tetra-decanoyl-ACP + H+ + NADPH <-> 12-methyl-3-hydroxy-tetra-decanoyl-ACP + NADP+ in the cytosol. 12-methyl-3-oxo-tetra-decanoyl-ACPNADP+ oxidoreductase (EC 1.1.1.100), encoded by SA40A_RS13845.
- 12-methyl-3-hydroxy-tetra-decanoyl-ACP -> 12-methyl-trans-tetra-dec-2-enoyl-ACP + H2O in the cytosol. 12-methyl-3-hydroxy-tetra-decanoyl-ACP hydro-lyase (EC 4.2.1.59), no gene assigned.
- 12-methyl-trans-tetra-dec-2-enoyl-ACP + H+ + NADH -> 12-methyl-tetra-decanoyl-ACP + NAD+ in the cytosol. 12-methyl-trans-tetra-dec-2-enoyl-ACPNAD+ oxidoreductase (A-specific) (EC 1.3.1.9), encoded by SA40A_RS18120.
- 12-methyl-tetra-decanoyl-ACP + H+ + Malonyl-[acyl-carrier protein] -> 14-methyl-3-oxo-hexa-decanoyl-ACP + acyl carrier protein + CO2 in the cytosol. 12-methyl-tetra-decanoyl-ACPmalonyl-[acyl-carrier-protein] C-acyltransferase (decarboxylating) (EC 2.3.1.41), encoded by SA40A_RS13855 and SA40A_RS13835.
- 14-methyl-3-oxo-hexa-decanoyl-ACP + H+ + NADPH <-> 14-methyl-3-hydroxy-hexa-decanoyl-ACP + NADP+ in the cytosol. 14-methyl-3-oxo-hexa-decanoyl-ACPNADP+ oxidoreductase (EC 1.1.1.100), encoded by SA40A_RS13845.
- 14-methyl-3-hydroxy-hexa-decanoyl-ACP -> 14-methyl-trans-hexa-dec-2-enoyl-ACP + H2O in the cytosol. 14-methyl-3-hydroxy-hexa-decanoyl-ACP hydro-lyase (EC 4.2.1.59), no gene assigned.
- 14-methyl-trans-hexa-dec-2-enoyl-ACP + H+ + NADH -> 14-methyl-hexa-decanoyl-ACP + NAD+ in the cytosol. 14-methyl-trans-hexa-dec-2-enoyl-ACPNAD+ oxidoreductase (A-specific) (EC 1.3.1.9), encoded by SA40A_RS18120.
- 10-methyl-trans-undec-2-enoyl-ACP + H+ + NADH -> 10-methyl-undecanoyl-ACP + NAD+ in the cytosol. 10-methyl-trans-undec-2-enoyl-ACPNAD+ oxidoreductase (A-specific) (EC 1.3.1.9), encoded by SA40A_RS18120.
- 10-methyl-undecanoyl-ACP + H+ + Malonyl-[acyl-carrier protein] -> 12-methyl-3-oxo-tridecanoyl-ACP + acyl carrier protein + CO2 in the cytosol. 10-methyl-undecanoyl-ACPmalonyl-[acyl-carrier-protein] C-acyltransferase (decarboxylating) (EC 2.3.1.41), encoded by SA40A_RS13835 and SA40A_RS13855.
- 12-methyl-3-oxo-tridecanoyl-ACP + H+ + NADPH <-> 12-methyl-3-hydroxy-tridecanoyl-ACP + NADP+ in the cytosol. 12-methyl-3-oxo-tridecanoyl-ACPNADP+ oxidoreductase (EC 1.1.1.100), encoded by SA40A_RS13845.
- 12-methyl-trans-tridec-2-enoyl-ACP + H+ + NADH -> 12-methyl-tridecanoyl-ACP + NAD+ in the cytosol. 12-methyl-trans-tridec-2-enoyl-ACPNAD+ oxidoreductase (A-specific) (EC 1.3.1.9), encoded by SA40A_RS18120.
- 12-methyl-tridecanoyl-ACP + H+ + Malonyl-[acyl-carrier protein] -> 14-methyl-3-oxo-pentadecanoyl-ACP + acyl carrier protein + CO2 in the cytosol. 12-methyl-tridecanoyl-ACPmalonyl-[acyl-carrier-protein] C-acyltransferase (decarboxylating) (EC 2.3.1.41), encoded by SA40A_RS13855 and SA40A_RS13835.
- 14-methyl-3-oxo-pentadecanoyl-ACP + H+ + NADPH <-> 14-methyl-3-hydroxy-pentadecanoyl-ACP + NADP+ in the cytosol. 14-methyl-3-oxo-pentadecanoyl-ACPNADP+ oxidoreductase (EC 1.1.1.100), encoded by SA40A_RS13845.
- 14-methyl-trans-pentadec-2-enoyl-ACP + H+ + NADH -> 14-methyl-pentadecanoyl-ACP + NAD+ in the cytosol. 14-methyl-trans-pentadec-2-enoyl-ACPNAD+ oxidoreductase (A-specific) (EC 1.3.1.9), encoded by SA40A_RS18120.
- 4-methyl-trans-pent-2-enoyl-ACP + H+ + NADH -> 4-methyl-pentanoyl-ACP + NAD+ in the cytosol. 4-methyl-trans-pent-2-enoyl-ACPNAD+ oxidoreductase (A-specific) (EC 1.3.1.9), encoded by SA40A_RS18120.
- 4-methyl-pentanoyl-ACP + H+ + Malonyl-[acyl-carrier protein] -> 6-methyl-3-oxo-heptanoyl-ACP + acyl carrier protein + CO2 in the cytosol. 4-methyl-pentanoyl-ACPmalonyl-[acyl-carrier-protein] C-acyltransferase (decarboxylating) (EC 2.3.1.41), encoded by SA40A_RS13835 and SA40A_RS13855.
- 6-methyl-3-oxo-heptanoyl-ACP + H+ + NADPH <-> 6-methyl-3-hydroxy-heptanoyl-ACP + NADP+ in the cytosol. 6-methyl-3-oxo-heptanoyl-ACPNADP+ oxidoreductase (EC 1.1.1.100), encoded by SA40A_RS13845.
- 6-methyl-trans-hept-2-enoyl-ACP + H+ + NADH -> 6-methyl-heptanoyl-ACP + NAD+ in the cytosol. 6-methyl-trans-hept-2-enoyl-ACPNAD+ oxidoreductase (A-specific) (EC 1.3.1.9), encoded by SA40A_RS18120.
- 6-methyl-heptanoyl-ACP + H+ + Malonyl-[acyl-carrier protein] -> 8-methyl-3-oxo-nonanoyl-ACP + acyl carrier protein + CO2 in the cytosol. 6-methyl-heptanoyl-ACPmalonyl-[acyl-carrier-protein] C-acyltransferase (decarboxylating) (EC 2.3.1.41), encoded by SA40A_RS13855 and SA40A_RS13835.
- 8-methyl-3-oxo-nonanoyl-ACP + H+ + NADPH <-> 8-methyl-3-hydroxy-nonanoyl-ACP + NADP+ in the cytosol. 8-methyl-3-oxo-nonanoyl-ACPNADP+ oxidoreductase (EC 1.1.1.100), encoded by SA40A_RS13845.
- 8-methyl-trans-non-2-enoyl-ACP + H+ + NADH -> 8-methyl-nonanoyl-ACP + NAD+ in the cytosol. 8-methyl-trans-non-2-enoyl-ACPNAD+ oxidoreductase (A-specific) (EC 1.3.1.9), encoded by SA40A_RS18120.
- 8-methyl-nonanoyl-ACP + H+ + Malonyl-[acyl-carrier protein] -> 10-methyl-3-oxo-undecanoyl-ACP + acyl carrier protein + CO2 in the cytosol. 8-methyl-nonanoyl-ACPmalonyl-[acyl-carrier-protein] C-acyltransferase (decarboxylating) (EC 2.3.1.41), encoded by SA40A_RS13855 and SA40A_RS13835.
- 10-methyl-3-oxo-undecanoyl-ACP + H+ + NADPH <-> 10-methyl-3-hydroxy-undecanoyl-ACP + NADP+ in the cytosol. 10-methyl-3-oxo-undecanoyl-ACPNADP+ oxidoreductase (EC 1.1.1.100), encoded by SA40A_RS13845.
- 2-Methylprop-2-enoyl-CoA + H2O -> (S)-3-Hydroxyisobutyryl-CoA in the cytosol. 3-hydroxyacyl-CoA dehydratase (3-hydroxyisobutyryl-CoA) (EC 4.2.1.17), encoded by SA40A_RS25555 or SA40A_RS09725.
- 2-methylcrotonoyl-CoA(4-) + H2O <-> (2S,3S)-3-hydroxy-2-methylbutanoyl-CoA(4-) in the cytosol. 2-Methylprop-2-enoyl-CoA (2-Methylbut-2-enoyl-CoA) (EC 4.2.1.17), encoded by SA40A_RS25555 or SA40A_RS09725.
- (2S,3S)-3-hydroxy-2-methylbutanoyl-CoA(4-) + NAD+ <-> 2-methylacetoacetyl-CoA(4-) + H+ + NADH in the cytosol. 3-hydroxyacyl-CoA dehydrogenase (2-Methylacetoacetyl-CoA) (EC 1.1.1.35), encoded by ((SA40A_RS25555 or SA40A_RS09725) and unknown gene) or (SA40A_RS25555 or SA40A_RS09725).
- ATP + CoA + tetradecanoate (n-C14:0) -> AMP + Diphosphate + Tetradecanoyl-CoA (n-C14:0CoA) in the cytosol. Fatty-Acid- Coenzyme A Ligase (Tetradecanoate) (EC 6.2.1.3), encoded by SA40A_RS17555 or WP_001532413.1.
- ATP + CoA + Hexadecanoate (n-C16:0) -> AMP + Palmitoyl-CoA (n-C16:0CoA) + Diphosphate in the cytosol. C160 Fatty Acid Activation (EC 6.2.1.3), encoded by WP_001532413.1 or SA40A_RS17555.
- ATP + CoA + Hexadecenoate (n-C16:1) <-> AMP + Hexadecenoyl-CoA (n-C16:1CoA) + Diphosphate in the cytosol. Fatty-Acid- Coenzyme A Ligase (Hexadecenoate), encoded by WP_001532413.1 or SA40A_RS17555.
- ATP + CoA + octadecanoate (n-C18:0) -> AMP + Diphosphate + Stearoyl-CoA (n-C18:0CoA) in the cytosol. C180 Fatty Acid Activation (EC 6.2.1.3), encoded by SA40A_RS17555 or WP_001532413.1.
- ATP + CoA + octadecenoate (n-C18:1) -> AMP + Octadecenoyl-CoA (n-C18:1CoA) + Diphosphate in the cytosol. C181 Fatty Acid Activation (EC 6.2.1.3), encoded by SA40A_RS17555 or WP_001532413.1.
- ATP + CoA + Fatty acid (Anteiso-C15:0) <-> fa4coa,Anteiso-C15:0 CoA Anteisopentadecanoyl-CoA + AMP + Diphosphate in the cytosol. fatty-acid--CoA ligase (ANTEISO15) (EC 6.2.1.3), encoded by SA40A_RS17555 or WP_001532413.1.
- ATP + CoA + Fatty acid (Anteiso-C17:0) <-> fa12coa,Anteiso-C17:0 CoA Anteisoheptadecanoyl-CoA + AMP + Diphosphate in the cytosol. fatty-acid--CoA ligase (ANTEISO17) (EC 6.2.1.3), encoded by WP_001532413.1 or SA40A_RS17555.
- ATP + CoA + Fatty acid (Iso-C14:0) <-> AMP + fa1coa,Iso-C14:0 CoA Isotetradecanoyl-CoA + Diphosphate in the cytosol. fatty-acid--CoA ligase (ISO14) (EC 6.2.1.3), encoded by SA40A_RS17555 or WP_001532413.1.
- ATP + CoA + Fatty acid (Iso-C15:0) <-> AMP + fa3coa,Iso-C15:0 CoA Isopentadecanoyl-CoA + Diphosphate in the cytosol. fatty-acid--CoA ligase (ISO15) (EC 6.2.1.3), encoded by SA40A_RS17555 or WP_001532413.1.
- ATP + CoA + Fatty acid (iso-C16:0) <-> AMP + fa6coa,Iso-C16:0 CoA Isohexadecanoyl-CoA + Diphosphate in the cytosol. fatty-acid--CoA ligase (ISO16) (EC 6.2.1.3), encoded by WP_001532413.1 or SA40A_RS17555.
- ATP + CoA + Fatty acid (Iso-C17:0) <-> AMP + fa11coa, Iso-C17:0 CoA Isoheptadecanoyl-CoA + Diphosphate in the cytosol. fatty-acid--CoA ligase (ISO17) (EC 6.2.1.3), encoded by SA40A_RS17555 or WP_001532413.1.
- Acetoacetyl-CoA + H+ + NADH <-> (S)-3-hydroxybutanoyl-CoA(4-) + NAD+ in the cytosol. 3-hydroxyacyl-CoA dehydrogenase (acetoacetyl-CoA) (EC 1.1.1.35), encoded by (unknown gene and (SA40A_RS25555 or SA40A_RS09725)) or (SA40A_RS25555 or SA40A_RS09725).
- (S)-3-hydroxybutanoyl-CoA(4-) <-> crotonoyl-CoA(4-) + H2O in the cytosol. 3-hydroxyacyl-CoA dehydratase (3-hydroxybutanoyl-CoA) (EC 4.2.1.17), encoded by SA40A_RS25555 or SA40A_RS09725.
- 3-Oxohexanoyl-CoA + H+ + NADH <-> (S)-3-Hydroxyhexanoyl-CoA + NAD+ in the cytosol. 3-hydroxyacyl-CoA dehydrogenase (3-oxohexanoyl-CoA) (EC 1.1.1.35), encoded by ((SA40A_RS09725 or SA40A_RS25555) and unknown gene) or (SA40A_RS25555 or SA40A_RS09725).
- 3-Oxooctanoyl-CoA + H+ + NADH <-> (S)-3-Hydroxyoctanoyl-CoA + NAD+ in the cytosol. 3-hydroxyacyl-CoA dehydrogenase (3-oxooctanoyl-CoA) (EC 1.1.1.35), encoded by (unknown gene and (SA40A_RS25555 or SA40A_RS09725)) or (SA40A_RS09725 or SA40A_RS25555).
- (S)-3-Hydroxyoctanoyl-CoA <-> H2O + trans-Oct-2-enoyl-CoA in the cytosol. 3-hydroxyacyl-CoA dehydratase (3-hydroxyoctanoyl-CoA) (EC 4.2.1.17), encoded by SA40A_RS25555 or SA40A_RS09725.
- 3-Oxodecanoyl-CoA + H+ + NADH <-> (S)-3-Hydroxydecanoyl-CoA + NAD+ in the cytosol. 3-hydroxyacyl-CoA dehydrogenase (3-oxodecanoyl-CoA) (EC 1.1.1.35), encoded by (unknown gene and (SA40A_RS09725 or SA40A_RS25555)) or (SA40A_RS09725 or SA40A_RS25555).
- (S)-3-Hydroxydecanoyl-CoA <-> trans-Dec-2-enoyl-CoA + H2O in the cytosol. 3-hydroxyacyl-CoA dehydratase (3-hydroxydecanoyl-CoA) (EC 4.2.1.17), encoded by SA40A_RS09725 or SA40A_RS25555.
- 3-Oxododecanoyl-CoA + H+ + NADH <-> (S)-3-Hydroxydodecanoyl-CoA + NAD+ in the cytosol. 3-hydroxyacyl-CoA dehydrogenase (3-oxododecanoyl-CoA) (EC 1.1.1.35), encoded by (unknown gene and (SA40A_RS25555 or SA40A_RS09725)) or (SA40A_RS09725 or SA40A_RS25555).
- (S)-3-Hydroxydodecanoyl-CoA <-> trans-Dodec-2-enoyl-CoA + H2O in the cytosol. 3-hydroxyacyl-CoA dehydratase (3-hydroxydodecanoyl-CoA) (EC 4.2.1.17), encoded by SA40A_RS09725 or SA40A_RS25555.
- 3-Oxotetradecanoyl-CoA + H+ + NADH <-> (S)-3-Hydroxytetradecanoyl-CoA + NAD+ in the cytosol. 3-hydroxyacyl-CoA dehydrogenase (3-oxotetradecanoyl-CoA) (EC 1.1.1.35), encoded by ((SA40A_RS09725 or SA40A_RS25555) and unknown gene) or (SA40A_RS09725 or SA40A_RS25555).
- (S)-3-Hydroxytetradecanoyl-CoA <-> H2O + trans-Tetradec-2-enoyl-CoA in the cytosol. 3-hydroxyacyl-CoA dehydratase (3-hydroxytetradecanoyl-CoA) (EC 4.2.1.17), encoded by SA40A_RS09725 or SA40A_RS25555.
- 3-oxopalmitoyl-CoA(4-) + H+ + NADH <-> (S)-3-Hydroxyhexadecanoyl-CoA + NAD+ in the cytosol. 3-hydroxyacyl-CoA dehydrogenase (3-oxohexadecanoyl-CoA) (EC 1.1.1.35), encoded by (unknown gene and (SA40A_RS25555 or SA40A_RS09725)) or (SA40A_RS09725 or SA40A_RS25555).
- (S)-3-Hydroxyhexadecanoyl-CoA <-> H2O + trans-Hexadec-2-enoyl-CoA in the cytosol. 3-hydroxyacyl-CoA dehydratase (3-hydroxyhexadecanoyl-CoA) (EC 4.2.1.17), encoded by SA40A_RS09725 or SA40A_RS25555.
- (3S)-3-Hydroxyadipyl-CoA + NAD+ -> H+ + NADH + 3-Oxoadipyl-CoA in the cytosol. 3-hydroxyadipyl-CoA dehydrogenase (NADH) (EC 1.1.1.35), encoded by ((SA40A_RS25555 or SA40A_RS09725) and unknown gene) or (SA40A_RS25555 or SA40A_RS09725).
- Acetyl-ACP + H+ + Malonyl-[acyl-carrier protein] -> acyl carrier protein + Acetoacetyl-ACP + CO2 in the cytosol. beta-ketoacyl-ACP synthase (EC 2.3.1.41), encoded by (SA40A_RS13855 and SA40A_RS13835) or SA40A_RS09675.
- Acetoacetyl-ACP + H+ + NADPH <-> (3R)-3-Hydroxyacyl-[acyl-carrier protein] + NADP+ in the cytosol. 3-oxoacyl-[acyl-carrier-protein] reductase (n-C4:0) (EC 1.1.1.100), encoded by SA40A_RS13845.
- (3R)-3-Hydroxyacyl-[acyl-carrier protein] -> But-2-enoyl-[acyl-carrier protein] + H2O in the cytosol. 3-hydroxyacyl-[acyl-carrier-protein] dehydratase (n-C4:0) (EC 4.2.1.59), no gene assigned.
- But-2-enoyl-[acyl-carrier protein] + H+ + NADH -> Butyryl-ACP (n-C4:0ACP) + NAD+ in the cytosol. enoyl-[acyl-carrier-protein] reductase (NADH) (n-C4:0) (EC 1.3.1.9), encoded by SA40A_RS18120.
- Butyryl-ACP (n-C4:0ACP) + H+ + Malonyl-[acyl-carrier protein] -> 3-Oxohexanoyl-[acyl-carrier protein] + acyl carrier protein + CO2 in the cytosol. 3-oxoacyl-[acyl-carrier-protein] synthase (n-C6:0) (EC 2.3.1.41), encoded by (SA40A_RS13835 and SA40A_RS13855) or SA40A_RS09675.
- 3-Oxohexanoyl-[acyl-carrier protein] + H+ + NADPH <-> (R)-3-Hydroxyhexanoyl-[acyl-carrier protein] + NADP+ in the cytosol. 3-oxoacyl-[acyl-carrier-protein] reductase (n-C6:0) (EC 1.1.1.100), encoded by SA40A_RS13845.
- (R)-3-Hydroxyhexanoyl-[acyl-carrier protein] -> H2O + trans-Hex-2-enoyl-[acyl-carrier protein] in the cytosol. 3-hydroxyacyl-[acyl-carrier-protein] dehydratase (n-C6:0) (EC 4.2.1.59), no gene assigned.
- H+ + NADH + trans-Hex-2-enoyl-[acyl-carrier protein] -> Hexanoyl-ACP (n-C6:0ACP) + NAD+ in the cytosol. enoyl-[acyl-carrier-protein] reductase (NADH) (n-C6:0) (EC 1.3.1.9), encoded by SA40A_RS18120.
- H+ + Hexanoyl-ACP (n-C6:0ACP) + Malonyl-[acyl-carrier protein] -> 3-Oxooctanoyl-[acyl-carrier protein] + acyl carrier protein + CO2 in the cytosol. 3-oxoacyl-[acyl-carrier-protein] synthase (n-C8:0) (EC 2.3.1.41), encoded by (SA40A_RS13835 and SA40A_RS13855) or SA40A_RS09675.
- 3-Oxooctanoyl-[acyl-carrier protein] + H+ + NADPH <-> (R)-3-Hydroxyoctanoyl-[acyl-carrier protein] + NADP+ in the cytosol. 3-oxoacyl-[acyl-carrier-protein] reductase (n-C8:0) (EC 1.1.1.100), encoded by SA40A_RS13845.
- (R)-3-Hydroxyoctanoyl-[acyl-carrier protein] -> H2O + trans-Oct-2-enoyl-[acyl-carrier protein] in the cytosol. 3-hydroxyacyl-[acyl-carrier-protein] dehydratase (n-C8:0) (EC 4.2.1.59), no gene assigned.
- H+ + NADH + trans-Oct-2-enoyl-[acyl-carrier protein] -> NAD+ + Octanoyl-ACP (n-C8:0ACP) in the cytosol. enoyl-[acyl-carrier-protein] reductase (NADH) (n-C8:0) (EC 1.3.1.9), encoded by SA40A_RS18120.
- H+ + Malonyl-[acyl-carrier protein] + Octanoyl-ACP (n-C8:0ACP) -> 3-Oxodecanoyl-[acyl-carrier protein] + acyl carrier protein + CO2 in the cytosol. 3-oxoacyl-[acyl-carrier-protein] synthase (n-C10:0) (EC 2.3.1.41), encoded by (SA40A_RS13855 and SA40A_RS13835) or SA40A_RS09675.
- 3-Oxodecanoyl-[acyl-carrier protein] + H+ + NADPH <-> (R)-3-Hydroxydecanoyl-[acyl-carrier protein] + NADP+ in the cytosol. 3-oxoacyl-[acyl-carrier-protein] reductase (n-C10:0) (EC 1.1.1.100), encoded by SA40A_RS13845.
- (R)-3-Hydroxydecanoyl-[acyl-carrier protein] -> H2O + trans-Dec-2-enoyl-[acyl-carrier protein] in the cytosol. 3-hydroxyacyl-[acyl-carrier-protein] dehydratase (n-C10:0) (EC 4.2.1.59), no gene assigned.
- H+ + NADH + trans-Dec-2-enoyl-[acyl-carrier protein] -> Decanoyl-ACP (n-C10:0ACP) + NAD+ in the cytosol. enoyl-[acyl-carrier-protein] reductase (NADH) (n-C10:0) (EC 1.3.1.9), encoded by SA40A_RS18120.
- Decanoyl-ACP (n-C10:0ACP) + H+ + Malonyl-[acyl-carrier protein] -> 3-Oxododecanoyl-[acyl-carrier protein] + acyl carrier protein + CO2 in the cytosol. 3-oxoacyl-[acyl-carrier-protein] synthase (n-C12:0) (EC 2.3.1.41), encoded by (SA40A_RS13855 and SA40A_RS13835) or SA40A_RS09675.
- 3-Oxododecanoyl-[acyl-carrier protein] + H+ + NADPH <-> (R)-3-Hydroxydodecanoyl-[acyl-carrier protein] + NADP+ in the cytosol. 3-oxoacyl-[acyl-carrier-protein] reductase (n-C12:0) (EC 1.1.1.100), encoded by SA40A_RS13845.
- (R)-3-Hydroxydodecanoyl-[acyl-carrier protein] -> H2O + trans-Dodec-2-enoyl-[acyl-carrier protein] in the cytosol. 3-hydroxyacyl-[acyl-carrier-protein] dehydratase (n-C12:0) (EC 4.2.1.59), no gene assigned.
- H+ + NADH + trans-Dodec-2-enoyl-[acyl-carrier protein] -> Dodecanoyl-ACP (n-C12:0ACP) + NAD+ in the cytosol. enoyl-[acyl-carrier-protein] reductase (NADH) (n-C12:0) (EC 1.3.1.9), encoded by SA40A_RS18120.
- Dodecanoyl-ACP (n-C12:0ACP) + H+ + Malonyl-[acyl-carrier protein] -> 3-Oxotetradecanoyl-[acyl-carrier protein] + acyl carrier protein + CO2 in the cytosol. 3-oxoacyl-[acyl-carrier-protein] synthase (n-C14:0) (EC 2.3.1.41), encoded by (SA40A_RS13835 and SA40A_RS13855) or SA40A_RS09675.
- 3-Oxotetradecanoyl-[acyl-carrier protein] + H+ + NADPH <-> (R)-3-Hydroxytetradecanoyl-[acyl-carrier protein] + NADP+ in the cytosol. 3-oxoacyl-[acyl-carrier-protein] reductase (n-C14:0) (EC 1.1.1.100), encoded by SA40A_RS13845.
- (R)-3-Hydroxytetradecanoyl-[acyl-carrier protein] -> H2O + trans-Tetradec-2-enoyl-[acyl-carrier protein] in the cytosol. 3-hydroxyacyl-[acyl-carrier-protein] dehydratase (n-C14:0) (EC 4.2.1.59), no gene assigned.
- H+ + NADH + trans-Tetradec-2-enoyl-[acyl-carrier protein] -> Myristoyl-ACP (n-C14:0ACP) + NAD+ in the cytosol. enoyl-[acyl-carrier-protein] reductase (NADH) (n-C14:0) (EC 1.3.1.9), encoded by SA40A_RS18120.
- H+ + Malonyl-[acyl-carrier protein] + Myristoyl-ACP (n-C14:0ACP) -> 3-Oxohexadecanoyl-[acyl-carrier protein] + acyl carrier protein + CO2 in the cytosol. 3-oxoacyl-[acyl-carrier-protein] synthase (n-C16:0) (EC 2.3.1.41), encoded by (SA40A_RS13855 and SA40A_RS13835) or SA40A_RS09675.
- 3-Oxohexadecanoyl-[acyl-carrier protein] + H+ + NADPH <-> R-3-hydroxypalmitoyl-[acyl-carrier protein] + NADP+ in the cytosol. 3-oxoacyl-[acyl-carrier-protein] reductase (n-C16:0) (EC 1.1.1.100), encoded by SA40A_RS13845.
- R-3-hydroxypalmitoyl-[acyl-carrier protein] -> H2O + trans-Hexadec-2-enoyl-[acyl-carrier protein] in the cytosol. 3-hydroxyacyl-[acyl-carrier-protein] dehydratase (n-C16:0) (EC 4.2.1.59), no gene assigned.
- H+ + NADH + trans-Hexadec-2-enoyl-[acyl-carrier protein] -> NAD+ + Palmitoyl-ACP (n-C16:0ACP) in the cytosol. enoyl-[acyl-carrier-protein] reductase (NADH) (n-C16:0) (EC 1.3.1.9), encoded by SA40A_RS18120.
- H+ + Malonyl-[acyl-carrier protein] + Palmitoyl-ACP (n-C16:0ACP) -> 3-Oxooctadecanoyl-[acyl-carrier protein] + acyl carrier protein + CO2 in the cytosol. 3-oxoacyl-[acyl-carrier-protein] synthase (n-C18:0) (EC 2.3.1.41), encoded by SA40A_RS13855 and SA40A_RS13835.
- 3-Oxooctadecanoyl-[acyl-carrier protein] + H+ + NADPH <-> (R)-3-Hydroxyoctadecanoyl-[acyl-carrier protein] + NADP+ in the cytosol. 3-oxoacyl-[acyl-carrier-protein] reductase (n-C18:0) (EC 1.1.1.100), encoded by SA40A_RS13845.
- (R)-3-Hydroxyoctadecanoyl-[acyl-carrier protein] -> H2O + trans-octadec-2-enoyl-[acyl-carrier protein] in the cytosol. 3-hydroxyacyl-[acyl-carrier-protein] dehydratase (n-C18:0) (EC 4.2.1.59), no gene assigned.
- H+ + NADH + trans-octadec-2-enoyl-[acyl-carrier protein] -> NAD+ + Octadecanoyl-ACP (n-C18:0ACP) in the cytosol. enoyl-[acyl-carrier-protein] reductase (NADH) (n-C18:0) (EC 1.3.1.9), encoded by SA40A_RS18120.
- docosanoylcoa + H2O <-> CoA + Behenic acid + H+ in the cytosol. Palmitoyl Coenzyme A Hydrolase, encoded by SA40A_RS23300 or WP_000425488.1.
- H2O + tetracosanoyl-CoA (n-C24:0CoA) <-> CoA + H+ + lignocerate in the cytosol. Palmitoyl Coenzyme A Hydrolase (EC 3.1.2.2), encoded by WP_000425488.1 or SA40A_RS23300.
- H2O + nervonyl coenzyme A <-> CoA + H+ + nervonate in the cytosol. RE3237, encoded by SA40A_RS23300 or WP_000425488.1.
- 11-cis-eicosenoyl-CoA + H2O <-> Eicosenoic acid + CoA + H+ in the cytosol. RE3238, encoded by SA40A_RS23300 or WP_000425488.1.
- cis-13-docosenoyl-CoA + H2O <-> CoA + docosenoic acid (C22:1) + H+ in the cytosol. RE3239, encoded by SA40A_RS23300 or WP_000425488.1.